# Benzoate degradation - Burkholderia pseudomallei MSHR346
KEGG pathway bpr00362
Organism: Burkholderia pseudomallei MSHR346 (Prokaryotes > Bacteria > Betaproteobacteria > Burkholderia)
Derived from the reference map by orthology, which does not show that the pathway is active here.
Class: Metabolism > Xenobiotics biodegradation and metabolism

## Catechol ortho-cleavage, catechol => 3-oxoadipate (module M00568, complete in this genome)
Step 1: Catechol => cis,cis-Muconate. Catechol + Oxygen <=> cis,cis-Muconate (R00817, EC 1.13.11.1). Catalysed by catechol 1,2-dioxygenase: catA (GBP346_B2007).
Step 2: cis,cis-Muconate <=> (S)-5-Oxo-2,5-dihydrofuran-2-acetate (R06989, EC 5.5.1.1). Catalysed by muconate cycloisomerase: GBP346_B2006.
Step 3: (S)-5-Oxo-2,5-dihydrofuran-2-acetate <=> 2-Oxo-2,3-dihydrofuran-5-acetate (R06990, EC 5.3.3.4). Catalysed by muconolactone D-isomerase: catC (GBP346_B2008).
Step 4: 2-Oxo-2,3-dihydrofuran-5-acetate => 3-Oxoadipate. 2-Oxo-2,3-dihydrofuran-5-acetate + H2O <=> 3-Oxoadipate (R02991, EC 3.1.1.24). Catalysed by 3-oxoadipate enol-lactonase: pcaD (GBP346_B2729).

## Further reactions
  Cyclohexane-1-carboxylate => trans-4-Hydroxycyclohexanecarboxylate. Cyclohexane-1-carboxylate + 2 Reduced ferredoxin + Oxygen + 2 H+ <=> trans-4-Hydroxycyclohexanecarboxylate + 2 Oxidized ferredoxin + H2O (R13327, EC 1.14.15.40). Catalysed by 3-phenylpropionate/trans-cinnamate dioxygenase ferredoxin reductase component: GBP346_B0574; ferredoxin, 2Fe-2S: fdx (GBP346_A2774).
  4-Hydroxy-2-oxopentanoate => Acetaldehyde + Pyruvate. Acetaldehyde + Pyruvate <=> 4-Hydroxy-2-oxopentanoate (R00750, EC 4.1.3.39). Catalysed by 4-hydroxy 2-oxovalerate aldolase: dmpG (GBP346_B1894).
  Acetaldehyde <=> Acetyl-CoA. Acetaldehyde + CoA + NAD+ <=> Acetyl-CoA + NADH + H+ (R00228, EC 1.2.1.10). Catalysed by acetaldehyde dehydrogenase: GBP346_B1895.
  2-Hydroxymuconate <=> gamma-Oxalocrotonate (R03966, EC 5.3.2.6). Catalysed by 4-oxalocrotonate tautomerase: GBP346_B1873.
  Benzene-1,2,4-triol => 3-Hydroxy-cis,cis-muconate. Benzene-1,2,4-triol + Oxygen <=> 3-Hydroxy-cis,cis-muconate (R04061, EC 1.13.11.37). Catalysed by hydroxyquinol 1,2-dioxygenase: GBP346_A0963.
  2-Maleylacetate => 3-Oxoadipate. 3-Oxoadipate + NAD+ <=> 2-Maleylacetate + NADH + H+ (R02988, EC 1.3.1.32). Catalysed by maleylacetate reductase: GBP346_A0964.
  3-Oxoadipate => 3-Oxoadipyl-CoA. Succinyl-CoA + 3-Oxoadipate <=> Succinate + 3-Oxoadipyl-CoA (R02990, EC 2.8.3.6). Catalysed by 3-oxoadipate CoA-transferase, alpha subunit: GBP346_B2726.
  3-Oxoadipyl-CoA => Succinyl-CoA + Acetyl-CoA. Succinyl-CoA + Acetyl-CoA <=> CoA + 3-Oxoadipyl-CoA (R00829, EC 2.3.1.16, 2.3.1.174). Catalysed by acetyl-CoA acyltransferase: GBP346_A0609, GBP346_A2401; 3-oxoadipyl-CoA thiolase: pcaF_1 (GBP346_A3721), pcaF_2 (GBP346_B3057).
  2-Maleylacetate => 3-Oxoadipate. 3-Oxoadipate + NADP+ <=> 2-Maleylacetate + NADPH + H+ (R02989, EC 1.3.1.32). Catalysed by maleylacetate reductase: GBP346_A0964.
  3,4-Dihydroxybenzoate => 3-Carboxy-cis,cis-muconate. 3,4-Dihydroxybenzoate + Oxygen <=> 3-Carboxy-cis,cis-muconate (R01631, EC 1.13.11.3). Catalysed by protocatechuate 3,4-dioxygenase, alpha subunit: pcaG (GBP346_B1090); protocatechuate 3,4-dioxygenase, beta subunit: pcaH (GBP346_B1089).
  3-Carboxy-cis,cis-muconate => 2-Carboxy-2,5-dihydro-5-oxofuran-2-acetate. 2-Carboxy-2,5-dihydro-5-oxofuran-2-acetate <=> 3-Carboxy-cis,cis-muconate (R03307, EC 5.5.1.2). Catalysed by 3-carboxy-cis,cis-muconate cycloisomerase: pcaB (GBP346_B2728).
  2-Carboxy-2,5-dihydro-5-oxofuran-2-acetate <=> 2-Oxo-2,3-dihydrofuran-5-acetate. 2-Carboxy-2,5-dihydro-5-oxofuran-2-acetate <=> 2-Oxo-2,3-dihydrofuran-5-acetate + CO2 (R03470, EC 4.1.1.44). Catalysed by 4-carboxymuconolactone decarboxylase: GBP346_A2327, GBP346_B0621, GBP346_B2641, pcaC (GBP346_B2730).
  4-Hydroxybenzoate <=> 3,4-Dihydroxybenzoate. 4-Hydroxybenzoate + Oxygen + NADPH + H+ <=> 3,4-Dihydroxybenzoate + NADP+ + H2O (R01298, EC 1.14.13.2). Catalysed by p-hydroxybenzoate 3-monooxygenase: GBP346_B2725.
  Pimeloyl-CoA => 6-Carboxyhex-2-enoyl-CoA. Pimeloyl-CoA + NAD+ <=> 6-Carboxyhex-2-enoyl-CoA + NADH + H+ (R05311, EC 1.3.1.62). Catalysed by pimeloyl-CoA dehydrogenase large subunit: GBP346_A1331; pimeloyl-CoA dehydrogenase small subunit: GBP346_A0381, GBP346_A1332.
  3-Hydroxypimeloyl-CoA => 3-Oxopimeloyl-CoA. 3-Hydroxypimeloyl-CoA + NAD+ <=> 3-Oxopimeloyl-CoA + NADH + H+ (R05305, EC 1.1.1.35). Catalysed by 3-hydroxyacyl-CoA dehydrogenase / enoyl-CoA hydratase / 3-hydroxybutyryl-CoA epimerase: GBP346_A4262; 3-hydroxyacyl-CoA dehydrogenase: GBP346_A0379, GBP346_A0608, GBP346_A2403.
  3-Oxopimeloyl-CoA => Glutaryl-CoA. 3-Oxopimeloyl-CoA + CoA <=> Glutaryl-CoA + Acetyl-CoA (R05586, EC 2.3.1.16). Catalysed by acetyl-CoA acyltransferase: GBP346_A0609, GBP346_A2401.
  Glutaryl-CoA => Crotonoyl-CoA. Glutaryl-CoA + Electron-transferring flavoprotein <=> Crotonoyl-CoA + Reduced electron-transferring flavoprotein + CO2 (R02488, EC 1.3.8.6). Catalysed by glutaryl-CoA dehydrogenase: GBP346_A3363.
  Crotonoyl-CoA => (S)-3-Hydroxybutanoyl-CoA. (S)-3-Hydroxybutanoyl-CoA <=> Crotonoyl-CoA + H2O (R03026, EC 4.2.1.17). Catalysed by enoyl-CoA hydratase: GBP346_A3718; 3-hydroxyacyl-CoA dehydrogenase / enoyl-CoA hydratase / 3-hydroxybutyryl-CoA epimerase: GBP346_A4262.
  Acetoacetyl-CoA => Acetyl-CoA. 2 Acetyl-CoA <=> CoA + Acetoacetyl-CoA (R00238, EC 2.3.1.16, 2.3.1.9). Catalysed by acetyl-CoA C-acetyltransferase: GBP346_A2401, GBP346_A0323, GBP346_A2268, GBP346_A2273, GBP346_A4261; acetyl-CoA acyltransferase: GBP346_A0609, GBP346_A2401.
  Benzoate => (1R,6S)-1,6-Dihydroxycyclohexa-2,4-diene-1-carboxylate. Benzoate + NADH + H+ + Oxygen <=> (1R,6S)-1,6-Dihydroxycyclohexa-2,4-diene-1-carboxylate + NAD+ (R05621, EC 1.14.12.10). Catalysed by benzoate/toluate 1,2-dioxygenase subunit alpha: benA (GBP346_B2021); benzoate/toluate 1,2-dioxygenase subunit beta: benB (GBP346_B2022); benzoate/toluate 1,2-dioxygenase reductase component: GBP346_B2023.
  (1R,6S)-1,6-Dihydroxycyclohexa-2,4-diene-1-carboxylate => Catechol. (1R,6S)-1,6-Dihydroxycyclohexa-2,4-diene-1-carboxylate + NAD+ <=> Catechol + NADH + CO2 + H+ (R00813, EC 1.3.1.25). Catalysed by dihydroxycyclohexadiene carboxylate dehydrogenase: GBP346_B2024.
  Benzoate => (1R,6S)-1,6-Dihydroxycyclohexa-2,4-diene-1-carboxylate. Benzoate + NADPH + H+ + Oxygen <=> (1R,6S)-1,6-Dihydroxycyclohexa-2,4-diene-1-carboxylate + NADP+ (R05622, EC 1.14.12.10). Catalysed by benzoate/toluate 1,2-dioxygenase subunit alpha: benA; benzoate/toluate 1,2-dioxygenase subunit beta: benB; benzoate/toluate 1,2-dioxygenase reductase component: GBP346_B2023.

## Other genes on the map
  GBP346_A0982: 3-oxoadipate CoA-transferase,
  GBP346_A0983: 3-oxoadipate CoA-transferase subunit
  GBP346_B2727: 3-oxoadipate CoA-transferase subunit

## Modules complete in this genome
  Benzoate degradation, benzoate => catechol / methylbenzoate => methylcatechol (M00551)
  Catechol ortho-cleavage, catechol => 3-oxoadipate (M00568)
